A KEGG organism pathway
Organism: Ligilactobacillus faecis (Prokaryotes > Bacteria > Bacilli > Ligilactobacillus) (part 1 of 3)
The steps and any description are KEGG's general ones. This genome's genes are matched to them by orthology.

[Reaction sequence 1]
Step 1: Acetyl-[acyl-carrier protein] + Malonyl-[acyl-carrier protein] <=> Acetoacetyl-[acp]. Acetyl-[acyl-carrier protein] + Malonyl-[acyl-carrier protein] <=> Acetoacetyl-[acp] + CO2 + Acyl-carrier protein (R04355, EC 2.3.1.179). Catalysed by 3-oxoacyl-[acyl-carrier-protein] synthase II: fabF (QFX10_08630).
Step 2: Acetoacetyl-[acp] <=> (3R)-3-Hydroxybutanoyl-[acyl-carrier protein]. (3R)-3-Hydroxybutanoyl-[acyl-carrier protein] + NADP+ <=> Acetoacetyl-[acp] + NADPH + H+ (R04533, EC 1.1.1.100). Catalysed by 3-oxoacyl-[acyl-carrier protein] reductase: QFX10_02970, QFX10_07600, fabG (QFX10_08625).
Step 3: (3R)-3-Hydroxybutanoyl-[acyl-carrier protein] <=> But-2-enoyl-[acyl-carrier protein]. (3R)-3-Hydroxybutanoyl-[acyl-carrier protein] <=> But-2-enoyl-[acyl-carrier protein] + H2O (R04428, EC 4.2.1.59). Catalysed by 3-hydroxyacyl-[acyl-carrier-protein] dehydratase: fabZ (QFX10_08600), QFX10_08640.
Step 4: But-2-enoyl-[acyl-carrier protein] <=> Butyryl-[acp]. Butyryl-[acp] + NAD+ <=> But-2-enoyl-[acyl-carrier protein] + NADH + H+ (R04429, EC 1.3.1.9). Catalysed by enoyl-[acyl-carrier protein] reductase I: fabI (QFX10_08660). Alternatively: Butyryl-[acp] + NADP+ <=> But-2-enoyl-[acyl-carrier protein] + NADPH + H+ (R04430, EC 1.3.1.10). Catalysed by enoyl-[acyl-carrier protein] reductase I: fabI.
Step 5: Butyryl-[acp] + Malonyl-[acyl-carrier protein] <=> 3-Oxohexanoyl-[acp]. Butyryl-[acp] + Malonyl-[acyl-carrier protein] <=> 3-Oxohexanoyl-[acp] + CO2 + Acyl-carrier protein (R04952, EC 2.3.1.179). Catalysed by 3-oxoacyl-[acyl-carrier-protein] synthase II: fabF.
Step 6: 3-Oxohexanoyl-[acp] <=> (3R)-3-Hydroxyhexanoyl-[acyl-carrier protein]. (3R)-3-Hydroxyhexanoyl-[acyl-carrier protein] + NADP+ <=> 3-Oxohexanoyl-[acp] + NADPH + H+ (R04953, EC 1.1.1.100). Catalysed by 3-oxoacyl-[acyl-carrier protein] reductase: QFX10_02970, QFX10_07600, fabG.
Step 7: (3R)-3-Hydroxyhexanoyl-[acyl-carrier protein] <=> trans-Hex-2-enoyl-[acp]. (3R)-3-Hydroxyhexanoyl-[acyl-carrier protein] <=> trans-Hex-2-enoyl-[acp] + H2O (R04954, EC 4.2.1.59). Catalysed by 3-hydroxyacyl-[acyl-carrier-protein] dehydratase: fabZ, QFX10_08640.
Step 8: trans-Hex-2-enoyl-[acp] <=> Hexanoyl-[acp]. Hexanoyl-[acp] + NAD+ <=> trans-Hex-2-enoyl-[acp] + NADH + H+ (R04955, EC 1.3.1.9). Catalysed by enoyl-[acyl-carrier protein] reductase I: fabI. Alternatively: Hexanoyl-[acp] + NADP+ <=> trans-Hex-2-enoyl-[acp] + NADPH + H+ (R04956, EC 1.3.1.10). Catalysed by enoyl-[acyl-carrier protein] reductase I: fabI.
Step 9: Hexanoyl-[acp] + Malonyl-[acyl-carrier protein] <=> 3-Oxooctanoyl-[acp]. Hexanoyl-[acp] + Malonyl-[acyl-carrier protein] <=> 3-Oxooctanoyl-[acp] + CO2 + Acyl-carrier protein (R04957, EC 2.3.1.179). Catalysed by 3-oxoacyl-[acyl-carrier-protein] synthase II: fabF.
Step 10: 3-Oxooctanoyl-[acp] <=> (3R)-3-Hydroxyoctanoyl-[acyl-carrier protein]. (3R)-3-Hydroxyoctanoyl-[acyl-carrier protein] + NADP+ <=> 3-Oxooctanoyl-[acp] + NADPH + H+ (R04536, EC 1.1.1.100). Catalysed by 3-oxoacyl-[acyl-carrier protein] reductase: QFX10_02970, QFX10_07600, fabG.
Step 11: (3R)-3-Hydroxyoctanoyl-[acyl-carrier protein] <=> trans-Oct-2-enoyl-[acp]. (3R)-3-Hydroxyoctanoyl-[acyl-carrier protein] <=> trans-Oct-2-enoyl-[acp] + H2O (R04537, EC 4.2.1.59). Catalysed by 3-hydroxyacyl-[acyl-carrier-protein] dehydratase: fabZ, QFX10_08640.
Step 12: trans-Oct-2-enoyl-[acp] <=> Octanoyl-[acp]. Octanoyl-[acp] + NAD+ <=> trans-Oct-2-enoyl-[acp] + NADH + H+ (R04958, EC 1.3.1.9). Catalysed by enoyl-[acyl-carrier protein] reductase I: fabI. Alternatively: Octanoyl-[acp] + NADP+ <=> trans-Oct-2-enoyl-[acp] + NADPH + H+ (R04959, EC 1.3.1.10). Catalysed by enoyl-[acyl-carrier protein] reductase I: fabI.
Step 13: Octanoyl-[acp] + Malonyl-[acyl-carrier protein] <=> 3-Oxodecanoyl-[acp]. Octanoyl-[acp] + Malonyl-[acyl-carrier protein] <=> 3-Oxodecanoyl-[acp] + CO2 + Acyl-carrier protein (R04960, EC 2.3.1.179). Catalysed by 3-oxoacyl-[acyl-carrier-protein] synthase II: fabF.
Step 14: 3-Oxodecanoyl-[acp] <=> (3R)-3-Hydroxydecanoyl-[acyl-carrier protein]. (3R)-3-Hydroxydecanoyl-[acyl-carrier protein] + NADP+ <=> 3-Oxodecanoyl-[acp] + NADPH (R04534, EC 1.1.1.100). Catalysed by 3-oxoacyl-[acyl-carrier protein] reductase: QFX10_02970, QFX10_07600, fabG.
Step 15: (3R)-3-Hydroxydecanoyl-[acyl-carrier protein] <=> trans-Dec-2-enoyl-[acp]. (3R)-3-Hydroxydecanoyl-[acyl-carrier protein] <=> trans-Dec-2-enoyl-[acp] + H2O (R04535, EC 4.2.1.59). Catalysed by 3-hydroxyacyl-[acyl-carrier-protein] dehydratase: fabZ, QFX10_08640.
Step 16: trans-Dec-2-enoyl-[acp] <=> Decanoyl-[acp]. Decanoyl-[acp] + NAD+ <=> trans-Dec-2-enoyl-[acp] + NADH + H+ (R04961, EC 1.3.1.9). Catalysed by enoyl-[acyl-carrier protein] reductase I: fabI. Alternatively: Decanoyl-[acp] + NADP+ <=> trans-Dec-2-enoyl-[acp] + NADPH + H+ (R04962, EC 1.3.1.10). Catalysed by enoyl-[acyl-carrier protein] reductase I: fabI.
Step 17: Decanoyl-[acp] + Malonyl-[acyl-carrier protein] <=> 3-Oxododecanoyl-[acp]. Decanoyl-[acp] + Malonyl-[acyl-carrier protein] <=> 3-Oxododecanoyl-[acp] + CO2 + Acyl-carrier protein (R04963, EC 2.3.1.179). Catalysed by 3-oxoacyl-[acyl-carrier-protein] synthase II: fabF.
Step 18: 3-Oxododecanoyl-[acp] <=> (3R)-3-Hydroxydodecanoyl-[acyl-carrier protein]. (3R)-3-Hydroxydodecanoyl-[acyl-carrier protein] + NADP+ <=> 3-Oxododecanoyl-[acp] + NADPH + H+ (R04964, EC 1.1.1.100). Catalysed by 3-oxoacyl-[acyl-carrier protein] reductase: QFX10_02970, QFX10_07600, fabG.
Step 19: (3R)-3-Hydroxydodecanoyl-[acyl-carrier protein] <=> trans-Dodec-2-enoyl-[acp]. (3R)-3-Hydroxydodecanoyl-[acyl-carrier protein] <=> trans-Dodec-2-enoyl-[acp] + H2O (R04965, EC 4.2.1.59). Catalysed by 3-hydroxyacyl-[acyl-carrier-protein] dehydratase: fabZ, QFX10_08640.
Step 20: trans-Dodec-2-enoyl-[acp] <=> Dodecanoyl-[acyl-carrier protein]. Dodecanoyl-[acyl-carrier protein] + NAD+ <=> trans-Dodec-2-enoyl-[acp] + NADH + H+ (R04724, EC 1.3.1.9). Catalysed by enoyl-[acyl-carrier protein] reductase I: fabI. Alternatively: Dodecanoyl-[acyl-carrier protein] + NADP+ <=> trans-Dodec-2-enoyl-[acp] + NADPH + H+ (R04725, EC 1.3.1.10). Catalysed by enoyl-[acyl-carrier protein] reductase I: fabI.
Step 21: Dodecanoyl-[acyl-carrier protein] + Malonyl-[acyl-carrier protein] <=> 3-Oxotetradecanoyl-[acp]. Dodecanoyl-[acyl-carrier protein] + Malonyl-[acyl-carrier protein] <=> 3-Oxotetradecanoyl-[acp] + CO2 + Acyl-carrier protein (R04726, EC 2.3.1.179). Catalysed by 3-oxoacyl-[acyl-carrier-protein] synthase II: fabF.
Step 22: 3-Oxotetradecanoyl-[acp] <=> (3R)-3-Hydroxytetradecanoyl-[acyl-carrier protein]. (3R)-3-Hydroxytetradecanoyl-[acyl-carrier protein] + NADP+ <=> 3-Oxotetradecanoyl-[acp] + NADPH + H+ (R04566, EC 1.1.1.100). Catalysed by 3-oxoacyl-[acyl-carrier protein] reductase: QFX10_02970, QFX10_07600, fabG.
Step 23: (3R)-3-Hydroxytetradecanoyl-[acyl-carrier protein] <=> trans-Tetradec-2-enoyl-[acp]. (3R)-3-Hydroxytetradecanoyl-[acyl-carrier protein] <=> trans-Tetradec-2-enoyl-[acp] + H2O (R04568, EC 4.2.1.59). Catalysed by 3-hydroxyacyl-[acyl-carrier-protein] dehydratase: fabZ, QFX10_08640.
Step 24: trans-Tetradec-2-enoyl-[acp] <=> Tetradecanoyl-[acp]. Tetradecanoyl-[acp] + NAD+ <=> trans-Tetradec-2-enoyl-[acp] + NADH + H+ (R04966, EC 1.3.1.9). Catalysed by enoyl-[acyl-carrier protein] reductase I: fabI. Alternatively: Tetradecanoyl-[acp] + NADP+ <=> trans-Tetradec-2-enoyl-[acp] + NADPH + H+ (R04967, EC 1.3.1.10). Catalysed by enoyl-[acyl-carrier protein] reductase I: fabI.
Step 25: Tetradecanoyl-[acp] + Malonyl-[acyl-carrier protein] <=> 3-Oxohexadecanoyl-[acp]. Tetradecanoyl-[acp] + Malonyl-[acyl-carrier protein] <=> 3-Oxohexadecanoyl-[acp] + CO2 + Acyl-carrier protein (R04968, EC 2.3.1.179). Catalysed by 3-oxoacyl-[acyl-carrier-protein] synthase II: fabF.
Step 26: 3-Oxohexadecanoyl-[acp] <=> (3R)-3-Hydroxypalmitoyl-[acyl-carrier protein]. (3R)-3-Hydroxypalmitoyl-[acyl-carrier protein] + NADP+ <=> 3-Oxohexadecanoyl-[acp] + NADPH + H+ (R04543, EC 1.1.1.100). Catalysed by 3-oxoacyl-[acyl-carrier protein] reductase: QFX10_02970, QFX10_07600, fabG.
Step 27: (3R)-3-Hydroxypalmitoyl-[acyl-carrier protein] <=> trans-Hexadec-2-enoyl-[acp]. (3R)-3-Hydroxypalmitoyl-[acyl-carrier protein] <=> trans-Hexadec-2-enoyl-[acp] + H2O (R04544, EC 4.2.1.59). Catalysed by 3-hydroxyacyl-[acyl-carrier-protein] dehydratase: fabZ, QFX10_08640.
Step 28: trans-Hexadec-2-enoyl-[acp] <=> Hexadecanoyl-[acp]. Hexadecanoyl-[acp] + NAD+ <=> trans-Hexadec-2-enoyl-[acp] + NADH + H+ (R04969, EC 1.3.1.9). Catalysed by enoyl-[acyl-carrier protein] reductase I: fabI. Alternatively: Hexadecanoyl-[acp] + NADP+ <=> trans-Hexadec-2-enoyl-[acp] + NADPH + H+ (R04970, EC 1.3.1.10). Catalysed by enoyl-[acyl-carrier protein] reductase I: fabI.

[Reaction sequence 2]
Step 1: 5-Phospho-alpha-D-ribose 1-diphosphate + L-Glutamine <=> 5-Phosphoribosylamine. 5-Phosphoribosylamine + Diphosphate + L-Glutamate <=> L-Glutamine + 5-Phospho-alpha-D-ribose 1-diphosphate + H2O (R01072, EC 2.4.2.14). Catalysed by amidophosphoribosyltransferase: purF (QFX10_07695).
Step 2: 5-Phosphoribosylamine <=> 5'-Phosphoribosylglycinamide. ATP + 5-Phosphoribosylamine + Glycine <=> ADP + Orthophosphate + 5'-Phosphoribosylglycinamide (R04144, EC 6.3.4.13). Catalysed by phosphoribosylamine---glycine ligase: purD (QFX10_07715).
Step 3: 5'-Phosphoribosylglycinamide <=> 5'-Phosphoribosyl-N-formylglycinamide. 10-Formyltetrahydrofolate + 5'-Phosphoribosylglycinamide <=> Tetrahydrofolate + 5'-Phosphoribosyl-N-formylglycinamide (R04325, EC 2.1.2.2). Catalysed by phosphoribosylglycinamide formyltransferase 1: purN (QFX10_07705).
Step 4: 5'-Phosphoribosyl-N-formylglycinamide <=> 2-(Formamido)-N1-(5'-phosphoribosyl)acetamidine. ATP + 5'-Phosphoribosyl-N-formylglycinamide + L-Glutamine + H2O <=> ADP + Orthophosphate + 2-(Formamido)-N1-(5'-phosphoribosyl)acetamidine + L-Glutamate (R04463, EC 6.3.5.3). Catalysed by phosphoribosylformylglycinamidine synthase subunit PurS: purS (QFX10_07680); phosphoribosylformylglycinamidine synthase subunit PurQ / glutaminase: purQ (QFX10_07685); phosphoribosylformylglycinamidine synthase subunit PurL: purL (QFX10_07690).
Step 5: 2-(Formamido)-N1-(5'-phosphoribosyl)acetamidine <=> Aminoimidazole ribotide. ATP + 2-(Formamido)-N1-(5'-phosphoribosyl)acetamidine <=> ADP + Orthophosphate + Aminoimidazole ribotide (R04208, EC 6.3.3.1). Catalysed by phosphoribosylformylglycinamidine cyclo-ligase: purM (QFX10_07700).
Step 6: Aminoimidazole ribotide <=> 5-Carboxyamino-1-(5-phospho-D-ribosyl)imidazole. ATP + Aminoimidazole ribotide + HCO3- <=> ADP + Orthophosphate + 5-Carboxyamino-1-(5-phospho-D-ribosyl)imidazole (R07404, EC 6.3.4.18). Catalysed by 5-(carboxyamino)imidazole ribonucleotide synthase: QFX10_06885, purK (QFX10_07645).
Step 7: 5-Carboxyamino-1-(5-phospho-D-ribosyl)imidazole <=> 1-(5-Phospho-D-ribosyl)-5-amino-4-imidazolecarboxylate (R07405, EC 5.4.99.18). Catalysed by 5-(carboxyamino)imidazole ribonucleotide mutase: purE (QFX10_07640).
Step 8: 1-(5-Phospho-D-ribosyl)-5-amino-4-imidazolecarboxylate <=> 1-(5'-Phosphoribosyl)-5-amino-4-(N-succinocarboxamide)-imidazole. ATP + 1-(5-Phospho-D-ribosyl)-5-amino-4-imidazolecarboxylate + L-Aspartate <=> ADP + Orthophosphate + 1-(5'-Phosphoribosyl)-5-amino-4-(N-succinocarboxamide)-imidazole (R04591, EC 6.3.2.6). Catalysed by phosphoribosylaminoimidazole-succinocarboxamide synthase: QFX10_07675.
Step 9: 1-(5'-Phosphoribosyl)-5-amino-4-(N-succinocarboxamide)-imidazole <=> 1-(5'-Phosphoribosyl)-5-amino-4-imidazolecarboxamide. 1-(5'-Phosphoribosyl)-5-amino-4-(N-succinocarboxamide)-imidazole <=> Fumarate + 1-(5'-Phosphoribosyl)-5-amino-4-imidazolecarboxamide (R04559, EC 4.3.2.2). Catalysed by adenylosuccinate lyase: purB (QFX10_07650).
Step 10: 1-(5'-Phosphoribosyl)-5-amino-4-imidazolecarboxamide <=> 1-(5'-Phosphoribosyl)-5-formamido-4-imidazolecarboxamide. 10-Formyltetrahydrofolate + 1-(5'-Phosphoribosyl)-5-amino-4-imidazolecarboxamide <=> Tetrahydrofolate + 1-(5'-Phosphoribosyl)-5-formamido-4-imidazolecarboxamide (R04560, EC 2.1.2.3). Catalysed by phosphoribosylaminoimidazolecarboxamide formyltransferase / IMP cyclohydrolase: purH (QFX10_07710).
Step 11: 1-(5'-Phosphoribosyl)-5-formamido-4-imidazolecarboxamide <=> IMP. IMP + H2O <=> 1-(5'-Phosphoribosyl)-5-formamido-4-imidazolecarboxamide (R01127, EC 3.5.4.10). Catalysed by phosphoribosylaminoimidazolecarboxamide formyltransferase / IMP cyclohydrolase: purH.

[Reaction sequence 3]
Step 1: alpha-D-Glucose <=> alpha-D-Glucose 6-phosphate. ATP + alpha-D-Glucose <=> ADP + alpha-D-Glucose 6-phosphate (R01786, EC 2.7.1.2). Catalysed by glucokinase: QFX10_09455.
Step 2: alpha-D-Glucose 6-phosphate <=> D-Fructose 6-phosphate (R13199, EC 5.3.1.9). Catalysed by glucose-6-phosphate isomerase: QFX10_00820.
Step 3: D-Fructose 6-phosphate <=> D-Fructose 1,6-bisphosphate. ATP + D-Fructose 6-phosphate <=> ADP + D-Fructose 1,6-bisphosphate (R00756, EC 2.7.1.11). Catalysed by 6-phosphofructokinase 1: pfkA (QFX10_09940).
Step 4: D-Fructose 1,6-bisphosphate <=> Glycerone phosphate + D-Glyceraldehyde 3-phosphate (R01068, EC 4.1.2.13). Catalysed by fructose-bisphosphate aldolase, class II: QFX10_00875.
Step 5: Glycerone phosphate <=> D-Glyceraldehyde 3-phosphate. D-Glyceraldehyde 3-phosphate <=> Glycerone phosphate (R01015, EC 5.3.1.1). Catalysed by triosephosphate isomerase (TIM): tpiA (QFX10_07435).
Step 6: D-Glyceraldehyde 3-phosphate <=> 3-Phospho-D-glyceroyl phosphate. D-Glyceraldehyde 3-phosphate + Orthophosphate + NAD+ <=> 3-Phospho-D-glyceroyl phosphate + NADH + H+ (R01061, EC 1.2.1.12). Catalysed by glyceraldehyde 3-phosphate dehydrogenase (phosphorylating): gap (QFX10_07425).
Step 7: 3-Phospho-D-glyceroyl phosphate <=> 3-Phospho-D-glycerate. ATP + 3-Phospho-D-glycerate <=> ADP + 3-Phospho-D-glyceroyl phosphate (R01512, EC 2.7.2.3). Catalysed by phosphoglycerate kinase: QFX10_07430.
Step 8: 3-Phospho-D-glycerate <=> 2-Phospho-D-glycerate. 2-Phospho-D-glycerate <=> 3-Phospho-D-glycerate (R01518, EC 5.4.2.11). Catalysed by 2,3-bisphosphoglycerate-dependent phosphoglycerate mutase: QFX10_05210, QFX10_05570.
Step 9: 2-Phospho-D-glycerate <=> Phosphoenolpyruvate. 2-Phospho-D-glycerate <=> Phosphoenolpyruvate + H2O (R00658, EC 4.2.1.11). Catalysed by enolase 1/2/3: eno (QFX10_07440).
Step 10: Phosphoenolpyruvate <=> Pyruvate. ATP + Pyruvate <=> ADP + Phosphoenolpyruvate (R00200, EC 2.7.1.40). Catalysed by pyruvate kinase: pyk (QFX10_09935).

[Reaction sequence 4]
Step 1: L-Aspartate <=> 4-Phospho-L-aspartate. ATP + L-Aspartate <=> ADP + 4-Phospho-L-aspartate (R00480, EC 2.7.2.4). Catalysed by aspartate kinase: QFX10_03590.
Step 2: 4-Phospho-L-aspartate <=> L-Aspartate 4-semialdehyde. L-Aspartate 4-semialdehyde + Orthophosphate + NADP+ <=> 4-Phospho-L-aspartate + NADPH + H+ (R02291, EC 1.2.1.11). Catalysed by aspartate-semialdehyde dehydrogenase: QFX10_08550.
Step 3: L-Aspartate 4-semialdehyde <=> (2S,4S)-4-Hydroxy-2,3,4,5-tetrahydrodipicolinate. L-Aspartate 4-semialdehyde + Pyruvate <=> (2S,4S)-4-Hydroxy-2,3,4,5-tetrahydrodipicolinate + H2O (R10147, EC 4.3.3.7). Catalysed by 4-hydroxy-tetrahydrodipicolinate synthase: dapA (QFX10_08540).
Step 4: (2S,4S)-4-Hydroxy-2,3,4,5-tetrahydrodipicolinate <=> 2,3,4,5-Tetrahydrodipicolinate. 2,3,4,5-Tetrahydrodipicolinate + NAD+ + H2O <=> (2S,4S)-4-Hydroxy-2,3,4,5-tetrahydrodipicolinate + NADH + H+ (R04198, EC 1.17.1.8). Catalysed by 4-hydroxy-tetrahydrodipicolinate reductase: dapB (QFX10_08545). Alternatively: 2,3,4,5-Tetrahydrodipicolinate + NADP+ + H2O <=> (2S,4S)-4-Hydroxy-2,3,4,5-tetrahydrodipicolinate + NADPH + H+ (R04199, EC 1.17.1.8). Catalysed by 4-hydroxy-tetrahydrodipicolinate reductase: dapB.
Step 5: 2,3,4,5-Tetrahydrodipicolinate <=> N-Acetyl-L-2-amino-6-oxopimelate. 2,3,4,5-Tetrahydrodipicolinate + Acetyl-CoA + H2O <=> N-Acetyl-L-2-amino-6-oxopimelate + CoA (R04364, EC 2.3.1.89). Catalysed by tetrahydrodipicolinate N-acetyltransferase: dapD (QFX10_08530).
Step 6: N-Acetyl-L-2-amino-6-oxopimelate <=> N6-Acetyl-LL-2,6-diaminoheptanedioate. N6-Acetyl-LL-2,6-diaminoheptanedioate + 2-Oxoglutarate <=> N-Acetyl-L-2-amino-6-oxopimelate + L-Glutamate (R04467, EC 2.6.1.-). Catalysed by aminotransferase: QFX10_08800.
Step 7: N6-Acetyl-LL-2,6-diaminoheptanedioate <=> LL-2,6-Diaminoheptanedioate. N6-Acetyl-LL-2,6-diaminoheptanedioate + H2O <=> Acetate + LL-2,6-Diaminoheptanedioate (R02733, EC 3.5.1.47). Catalysed by N-acetyldiaminopimelate deacetylase: QFX10_08535.
Step 8: LL-2,6-Diaminoheptanedioate <=> meso-2,6-Diaminoheptanedioate (R02735, EC 5.1.1.7). Catalysed by diaminopimelate epimerase: dapF (QFX10_08520).
Step 9: meso-2,6-Diaminoheptanedioate <=> L-Lysine. meso-2,6-Diaminoheptanedioate <=> L-Lysine + CO2 (R00451, EC 4.1.1.20). Catalysed by diaminopimelate decarboxylase: lysA (QFX10_08525).

[Reaction sequence 5]
Step 1: ADP <=> dADP. dADP + Thioredoxin disulfide + H2O <=> Thioredoxin + ADP (R02017, EC 1.17.4.1). Catalysed by ribonucleoside-diphosphate reductase alpha chain: nrdE (QFX10_05755); ribonucleoside-diphosphate reductase beta chain: nrdF (QFX10_05750).
Step 2: dADP <=> dATP. ATP + dADP <=> ADP + dATP (R01137, EC 2.7.4.6). Catalysed by nucleoside-diphosphate kinase: QFX10_05305.
Step 3: New starting compound: GDP <=> dGDP. dGDP + Thioredoxin disulfide + H2O <=> GDP + Thioredoxin (R02019, EC 1.17.4.1). Catalysed by ribonucleoside-diphosphate reductase alpha chain: nrdE; ribonucleoside-diphosphate reductase beta chain: nrdF.
Step 4: dGDP <=> dGTP. ATP + dGDP <=> ADP + dGTP (R01857, EC 2.7.4.6). Catalysed by nucleoside-diphosphate kinase: QFX10_05305.
Step 5: New starting compound: CDP <=> dCDP. dCDP + Thioredoxin disulfide + H2O <=> Thioredoxin + CDP (R02024, EC 1.17.4.1). Catalysed by ribonucleoside-diphosphate reductase alpha chain: nrdE; ribonucleoside-diphosphate reductase beta chain: nrdF.
Step 6: dCDP <=> dCTP. ATP + dCDP <=> ADP + dCTP (R02326, EC 2.7.4.6). Catalysed by nucleoside-diphosphate kinase: QFX10_05305.
Step 7: New starting compound: UDP <=> dUDP. dUDP + Thioredoxin disulfide + H2O <=> Thioredoxin + UDP (R02018, EC 1.17.4.1). Catalysed by ribonucleoside-diphosphate reductase alpha chain: nrdE; ribonucleoside-diphosphate reductase beta chain: nrdF.
Step 8: dUDP <=> dUTP. ATP + dUDP <=> ADP + dUTP (R02331, EC 2.7.4.6). Catalysed by nucleoside-diphosphate kinase: QFX10_05305.

[Reaction sequence 6]
Step 1: D-Fructose 6-phosphate <=> D-Glucosamine 6-phosphate. L-Glutamine + D-Fructose 6-phosphate <=> L-Glutamate + D-Glucosamine 6-phosphate (R00768, EC 2.6.1.16). Catalysed by glutamine---fructose-6-phosphate transaminase (isomerizing): glmS (QFX10_05115).
Step 2: D-Glucosamine 6-phosphate <=> alpha-D-Glucosamine 1-phosphate. alpha-D-Glucosamine 1-phosphate <=> D-Glucosamine 6-phosphate (R02060, EC 5.4.2.10). Catalysed by phosphoglucosamine mutase: glmM (QFX10_00960).
Step 3: alpha-D-Glucosamine 1-phosphate <=> N-Acetyl-alpha-D-glucosamine 1-phosphate. Acetyl-CoA + alpha-D-Glucosamine 1-phosphate <=> CoA + N-Acetyl-alpha-D-glucosamine 1-phosphate (R05332, EC 2.3.1.157). Catalysed by bifunctional UDP-N-acetylglucosamine pyrophosphorylase / glucosamine-1-phosphate N-acetyltransferase: glmU (QFX10_06650).
Step 4: N-Acetyl-alpha-D-glucosamine 1-phosphate <=> UDP-N-acetyl-alpha-D-glucosamine. UTP + N-Acetyl-alpha-D-glucosamine 1-phosphate <=> Diphosphate + UDP-N-acetyl-alpha-D-glucosamine (R00416, EC 2.7.7.23). Catalysed by bifunctional UDP-N-acetylglucosamine pyrophosphorylase / glucosamine-1-phosphate N-acetyltransferase: glmU.
Step 5: UDP-N-acetyl-alpha-D-glucosamine <=> UDP-N-acetyl-3-(1-carboxyvinyl)-D-glucosamine. Phosphoenolpyruvate + UDP-N-acetyl-alpha-D-glucosamine <=> UDP-N-acetyl-3-(1-carboxyvinyl)-D-glucosamine + Orthophosphate (R00660, EC 2.5.1.7). Catalysed by UDP-N-acetylglucosamine 1-carboxyvinyltransferase: QFX10_06730, murA (QFX10_10745).
Step 6: UDP-N-acetyl-3-(1-carboxyvinyl)-D-glucosamine <=> UDP-N-acetylmuramate. UDP-N-acetylmuramate + NAD+ <=> UDP-N-acetyl-3-(1-carboxyvinyl)-D-glucosamine + NADH + H+ (R03191, EC 1.3.1.98). Catalysed by UDP-N-acetylmuramate dehydrogenase: murB (QFX10_00985). Alternatively: UDP-N-acetylmuramate + NADP+ <=> UDP-N-acetyl-3-(1-carboxyvinyl)-D-glucosamine + NADPH + H+ (R03192, EC 1.3.1.98). Catalysed by UDP-N-acetylmuramate dehydrogenase: murB.

[Reaction sequence 7]
Step 1: L-Aspartate <=> 4-Phospho-L-aspartate. Reaction R00480 (QFX10_03590), as in step 1 of reaction sequence 4.
Step 2: 4-Phospho-L-aspartate <=> L-Aspartate 4-semialdehyde. Reaction R02291 (QFX10_08550), as in step 2 of reaction sequence 4.
Step 3: L-Aspartate 4-semialdehyde <=> L-Homoserine. L-Homoserine + NAD+ <=> L-Aspartate 4-semialdehyde + NADH + H+ (R01773, EC 1.1.1.3). Catalysed by homoserine dehydrogenase: QFX10_03580. Alternatively: L-Homoserine + NADP+ <=> L-Aspartate 4-semialdehyde + NADPH + H+ (R01775, EC 1.1.1.3). Catalysed by homoserine dehydrogenase: QFX10_03580.
Step 4: L-Homoserine <=> O-Phospho-L-homoserine. ATP + L-Homoserine <=> ADP + O-Phospho-L-homoserine (R01771, EC 2.7.1.39). Catalysed by homoserine kinase: thrB (QFX10_03575).
Step 5: O-Phospho-L-homoserine <=> L-Threonine. O-Phospho-L-homoserine + H2O <=> L-Threonine + Orthophosphate (R01466, EC 4.2.3.1). Catalysed by threonine synthase: thrC (QFX10_03585).

[Reaction sequence 8]
Step 1: UDP <=> dUDP. Reaction R02018 (nrdE, nrdF), as in step 7 of reaction sequence 5.
Step 2: dUDP <=> dUTP. Reaction R02331 (QFX10_05305), as in step 8 of reaction sequence 5.
Step 3: dUTP <=> dUMP. dUTP + H2O <=> dUMP + Diphosphate (R02100, EC 3.6.1.23). Catalysed by dUTP diphosphatase: QFX10_05595.
Step 4: dUMP <=> dTMP. dUMP + 5,10-Methylenetetrahydrofolate <=> Dihydrofolate + dTMP (R02101, EC 2.1.1.45). Catalysed by thymidylate synthase: QFX10_09070.
Step 5: dTMP <=> dTDP. ATP + dTMP <=> ADP + dTDP (R02094, EC 2.7.4.9). Catalysed by dTMP kinase: tmk (QFX10_07120).
Step 6: dTDP <=> dTTP. ATP + dTDP <=> ADP + dTTP (R02093, EC 2.7.4.6). Catalysed by nucleoside-diphosphate kinase: QFX10_05305.

[Reaction sequence 9]
Step 1: IMP <=> Xanthosine 5'-phosphate. IMP + NAD+ + H2O <=> Xanthosine 5'-phosphate + NADH + H+ (R01130, EC 1.1.1.205). Catalysed by IMP dehydrogenase: guaB (QFX10_05870).
Step 2: Xanthosine 5'-phosphate <=> GMP. ATP + Xanthosine 5'-phosphate + Ammonia <=> AMP + Diphosphate + GMP (R01230, EC 6.3.5.2). Catalysed by GMP synthase (glutamine-hydrolysing): guaA (QFX10_04655). Alternatively: ATP + Xanthosine 5'-phosphate + L-Glutamine + H2O <=> AMP + Diphosphate + GMP + L-Glutamate (R01231, EC 6.3.5.2). Catalysed by GMP synthase (glutamine-hydrolysing): guaA.
Step 3: GMP <=> GDP. ATP + GMP <=> ADP + GDP (R00332, EC 2.7.4.8). Catalysed by guanylate kinase: QFX10_02805, gmk (QFX10_09370).
Step 4: GDP <=> GTP. ATP + GDP <=> ADP + GTP (R00330, EC 2.7.4.6). Catalysed by nucleoside-diphosphate kinase: QFX10_05305.

[Reaction sequence 10]
Step 1: UMP <=> UDP. ATP + UMP <=> ADP + UDP (R00158, EC 2.7.4.22). Catalysed by uridylate kinase: pyrH (QFX10_08670).
Step 2: UDP <=> UTP. ATP + UDP <=> ADP + UTP (R00156, EC 2.7.4.6). Catalysed by nucleoside-diphosphate kinase: QFX10_05305.
Step 3: UTP <=> CTP. ATP + UTP + Ammonia <=> ADP + Orthophosphate + CTP (R00571, EC 6.3.4.2). Catalysed by CTP synthase: QFX10_06715. Alternatively: ATP + UTP + L-Glutamine + H2O <=> ADP + Orthophosphate + CTP + L-Glutamate (R00573, EC 6.3.4.2). Catalysed by CTP synthase: QFX10_06715.
Step 4: CTP <=> CDP. ATP + CDP <=> ADP + CTP (R00570, EC 2.7.4.6). Catalysed by nucleoside-diphosphate kinase: QFX10_05305.

[Reaction sequence 11]
Step 1: beta-D-Glucose 6-phosphate <=> D-Glucono-1,5-lactone 6-phosphate. beta-D-Glucose 6-phosphate + NADP+ <=> D-Glucono-1,5-lactone 6-phosphate + NADPH + H+ (R02736, EC 1.1.1.363, 1.1.1.49). Catalysed by glucose-6-phosphate 1-dehydrogenase: zwf (QFX10_00350). Alternatively: beta-D-Glucose 6-phosphate + NAD+ <=> D-Glucono-1,5-lactone 6-phosphate + NADH + H+ (R10907, EC 1.1.1.363). Catalysed by glucose-6-phosphate 1-dehydrogenase: zwf.
Step 2: D-Glucono-1,5-lactone 6-phosphate <=> 6-Phospho-D-gluconate. D-Glucono-1,5-lactone 6-phosphate + H2O <=> 6-Phospho-D-gluconate (R02035, EC 3.1.1.31). Catalysed by 6-phosphogluconolactonase: QFX10_07545.
Step 3: 6-Phospho-D-gluconate <=> D-Ribulose 5-phosphate. 6-Phospho-D-gluconate + NADP+ <=> D-Ribulose 5-phosphate + CO2 + NADPH + H+ (R01528, EC 1.1.1.44). Catalysed by 6-phosphogluconate dehydrogenase: gndA (QFX10_10220). Alternatively: 6-Phospho-D-gluconate + NAD+ <=> D-Ribulose 5-phosphate + CO2 + NADH + H+ (R10221, EC 1.1.1.343). Catalysed by 6-phosphogluconate dehydrogenase: gndA.

[Reaction sequence 12]
Step 1: Pantothenate <=> D-4'-Phosphopantothenate. ATP + Pantothenate <=> ADP + D-4'-Phosphopantothenate (R03018, EC 2.7.1.33). Catalysed by type I pantothenate kinase: coaA (QFX10_04650).
Step 2: D-4'-Phosphopantothenate <=> (R)-4'-Phosphopantothenoyl-L-cysteine. CTP + D-4'-Phosphopantothenate + L-Cysteine <=> CMP + Diphosphate + (R)-4'-Phosphopantothenoyl-L-cysteine (R04231, EC 6.3.2.5). Catalysed by phosphopantothenoylcysteine decarboxylase / phosphopantothenate---cysteine ligase: coaBC (QFX10_09360).
Step 3: (R)-4'-Phosphopantothenoyl-L-cysteine <=> Pantetheine 4'-phosphate. (R)-4'-Phosphopantothenoyl-L-cysteine <=> Pantetheine 4'-phosphate + CO2 (R03269, EC 4.1.1.36). Catalysed by phosphopantothenoylcysteine decarboxylase / phosphopantothenate---cysteine ligase: coaBC.
Step 4: Pantetheine 4'-phosphate <=> Dephospho-CoA. ATP + Pantetheine 4'-phosphate <=> Diphosphate + Dephospho-CoA (R03035, EC 2.7.7.3). Catalysed by pantetheine-phosphate adenylyltransferase: coaD (QFX10_10285).
Step 5: Dephospho-CoA <=> CoA. ATP + Dephospho-CoA <=> ADP + CoA (R00130, EC 2.7.1.24). Catalysed by dephospho-CoA kinase: coaE (QFX10_09795).

[Reaction sequence 13]
Step 1: IMP <=> N6-(1,2-Dicarboxyethyl)-AMP. GTP + IMP + L-Aspartate <=> GDP + Orthophosphate + N6-(1,2-Dicarboxyethyl)-AMP (R01135, EC 6.3.4.4). Catalysed by adenylosuccinate synthase: QFX10_03470.
Step 2: N6-(1,2-Dicarboxyethyl)-AMP <=> AMP. N6-(1,2-Dicarboxyethyl)-AMP <=> Fumarate + AMP (R01083, EC 4.3.2.2). Catalysed by adenylosuccinate lyase: purB.
Step 3: AMP <=> ADP. ATP + AMP <=> 2 ADP (R00127, EC 2.7.4.3). Catalysed by adenylate kinase: QFX10_01775.
Step 4: ADP <=> ATP. ATP + NDP <=> ADP + Nucleoside triphosphate (R00331, EC 2.7.4.6). Catalysed by nucleoside-diphosphate kinase: QFX10_05305.

[Reaction sequence 14]
Step 1: Tetrahydrofolate <=> 5,10-Methylenetetrahydrofolate. 5,10-Methylenetetrahydrofolate + Glycine + H2O <=> Tetrahydrofolate + L-Serine (R00945, EC 2.1.2.1). Catalysed by glycine hydroxymethyltransferase: glyA (QFX10_00415).
Step 2: 5,10-Methylenetetrahydrofolate <=> 5,10-Methenyltetrahydrofolate. 5,10-Methylenetetrahydrofolate + NADP+ <=> 5,10-Methenyltetrahydrofolate + NADPH (R01220, EC 1.5.1.5). Catalysed by methylenetetrahydrofolate dehydrogenase (NADP+) / methenyltetrahydrofolate cyclohydrolase: folD (QFX10_08380).
Step 3: 5,10-Methenyltetrahydrofolate <=> 10-Formyltetrahydrofolate. 5,10-Methenyltetrahydrofolate + H2O <=> 10-Formyltetrahydrofolate + H+ (R01655, EC 3.5.4.9). Catalysed by methylenetetrahydrofolate dehydrogenase (NADP+) / methenyltetrahydrofolate cyclohydrolase: folD.
Step 4: 10-Formyltetrahydrofolate <=> Tetrahydrofolate. Tetrahydrofolate + Formate + ATP <=> ADP + Orthophosphate + 10-Formyltetrahydrofolate (R00943, EC 6.3.4.3). Catalysed by formate--tetrahydrofolate ligase: QFX10_08045.

[Reaction sequence 15]
Step 1: D-Galactose <=> alpha-D-Galactose (R10619, EC 5.1.3.3). Catalysed by aldose 1-epimerase: QFX10_05195.
Step 2: alpha-D-Galactose <=> alpha-D-Galactose 1-phosphate. ATP + alpha-D-Galactose <=> ADP + alpha-D-Galactose 1-phosphate (R01092, EC 2.7.1.6). Catalysed by galactokinase: QFX10_00390.
Step 3: alpha-D-Galactose 1-phosphate + UDP-glucose <=> UDP-alpha-D-galactose + D-Glucose 1-phosphate. UDP-glucose + alpha-D-Galactose 1-phosphate <=> D-Glucose 1-phosphate + UDP-alpha-D-galactose (R00955, EC 2.7.7.12). Catalysed by UDPglucose--hexose-1-phosphate uridylyltransferase: galT (QFX10_00385).
Step 4: UDP-alpha-D-galactose <=> UDP-glucose. UDP-glucose <=> UDP-alpha-D-galactose (R00291, EC 5.1.3.2). Catalysed by UDP-glucose 4-epimerase: galE (QFX10_05185), QFX10_05735.

[Reaction sequence 16 (genes listed for only part of it)]
Step 1: Acetyl-CoA <=> Malonyl-CoA. ATP + Acetyl-CoA + HCO3- <=> ADP + Orthophosphate + Malonyl-CoA (R00742, EC 6.4.1.2). Catalysed by acetyl-CoA carboxylase, biotin carboxylase subunit: accC (QFX10_00365), accC (QFX10_08645); acetyl-CoA carboxylase carboxyl transferase subunit alpha: accA (QFX10_00355), QFX10_08655; acetyl-CoA carboxylase carboxyl transferase subunit beta: accD (QFX10_00360), QFX10_08650; acetyl-CoA carboxylase biotin carboxyl carrier protein: QFX10_00370, QFX10_08635.
Step 2: Malonyl-CoA <=> Malonyl-[acyl-carrier protein]. Malonyl-CoA + Acyl-carrier protein <=> CoA + Malonyl-[acyl-carrier protein] (R01626, EC 2.3.1.39). Catalysed by [acyl-carrier-protein] S-malonyltransferase: QFX10_08620.
Step 3: From the substrate of step 1: Acetyl-CoA <=> Acetyl-[acyl-carrier protein]. Reaction R01624. No gene is listed for this step.
Step 4: Acetyl-[acyl-carrier protein] + Malonyl-[acyl-carrier protein] <=> Acetoacetyl-[acp]. Reaction R04355 (fabF), as in step 1 of reaction sequence 1.
* Alternative to steps 3-4: Acetyl-CoA + Malonyl-[acyl-carrier protein] <=> Acetoacetyl-[acp]. Acetyl-CoA + Malonyl-[acyl-carrier protein] <=> Acetoacetyl-[acp] + CoA + CO2 (R10707, EC 2.3.1.180). Catalysed by 3-oxoacyl-[acyl-carrier-protein] synthase III: QFX10_05545, QFX10_08610.

[Reaction sequence 17 (genes listed for only part of it)]
Step 1: D-Glucose 1-phosphate <=> UDP-glucose. UTP + D-Glucose 1-phosphate <=> Diphosphate + UDP-glucose (R00289, EC 2.7.7.9). Catalysed by UTP--glucose-1-phosphate uridylyltransferase: galU (QFX10_01260).
Step 2: UDP-glucose <=> Amylose. Reaction R00292. No gene is listed for this step.
Step 3: From the substrate of step 1: D-Glucose 1-phosphate <=> ADP-glucose. ATP + D-Glucose 1-phosphate <=> Diphosphate + ADP-glucose (R00948, EC 2.7.7.27). Catalysed by glucose-1-phosphate adenylyltransferase: glgD (QFX10_00935), QFX10_00940.
Step 4: ADP-glucose <=> Amylose. ADP-glucose + Amylose <=> ADP + Amylose (R02421, EC 2.4.1.21). Catalysed by starch synthase: glgA (QFX10_00930).
Step 5: Amylose <=> Starch (R02110, EC 2.4.1.18). Catalysed by 1,4-alpha-glucan branching enzyme: glgB (QFX10_00945).

[Reaction sequence 18]
Step 1: Dimethylallyl diphosphate + Isopentenyl diphosphate <=> Geranyl diphosphate. Dimethylallyl diphosphate + Isopentenyl diphosphate <=> Diphosphate + Geranyl diphosphate (R01658, EC 2.5.1.1). Catalysed by geranylgeranyl diphosphate synthase, type II: QFX10_08395.
Step 2: Geranyl diphosphate + Isopentenyl diphosphate <=> trans,trans-Farnesyl diphosphate. Geranyl diphosphate + Isopentenyl diphosphate <=> Diphosphate + trans,trans-Farnesyl diphosphate (R02003, EC 2.5.1.10). Catalysed by geranylgeranyl diphosphate synthase, type II: QFX10_08395.
Step 3: trans,trans-Farnesyl diphosphate + Isopentenyl diphosphate <=> Geranylgeranyl diphosphate. trans,trans-Farnesyl diphosphate + Isopentenyl diphosphate <=> Diphosphate + Geranylgeranyl diphosphate (R02061, EC 2.5.1.29). Catalysed by geranylgeranyl diphosphate synthase, type II: QFX10_08395.

[Reaction sequence 19]
Step 1: L-Glutamate <=> L-Glutamyl 5-phosphate. ATP + L-Glutamate <=> ADP + L-Glutamyl 5-phosphate (R00239, EC 2.7.2.11). Catalysed by glutamate 5-kinase: proB (QFX10_02715).
Step 2: L-Glutamyl 5-phosphate <=> L-Glutamate 5-semialdehyde. L-Glutamate 5-semialdehyde + Orthophosphate + NADP+ <=> L-Glutamyl 5-phosphate + NADPH + H+ (R03313, EC 1.2.1.41). Catalysed by glutamate-5-semialdehyde dehydrogenase: QFX10_02710.
Step 3: L-Glutamate 5-semialdehyde <=> (S)-1-Pyrroline-5-carboxylate. L-Glutamate 5-semialdehyde <=> (S)-1-Pyrroline-5-carboxylate + H2O (R03314). Non-enzymatic.
Step 4: (S)-1-Pyrroline-5-carboxylate <=> L-Proline. L-Proline + NADP+ <=> (S)-1-Pyrroline-5-carboxylate + NADPH + H+ (R01251, EC 1.5.1.2). Catalysed by pyrroline-5-carboxylate reductase: proC (QFX10_05495).

[Reaction sequence 20]
Step 1: L-Serine <=> O-Acetyl-L-serine. L-Serine + Acetyl-CoA <=> O-Acetyl-L-serine + CoA (R00586, EC 2.3.1.30). Catalysed by serine O-acetyltransferase: QFX10_03490.
Step 2: O-Acetyl-L-serine + Hydrogen sulfide <=> L-Cysteine. O-Acetyl-L-serine + Hydrogen sulfide <=> L-Cysteine + Acetate (R00897, EC 2.5.1.47). Catalysed by cysteine synthase: QFX10_06155.

[Reaction sequence 21]
Step 1: L-Arginine <=> L-Ornithine. L-Arginine + H2O <=> L-Ornithine + Urea (R00551, EC 3.5.3.1). Catalysed by arginase: QFX10_05270.
Step 2: L-Ornithine <=> Putrescine. L-Ornithine <=> Putrescine + CO2 (R00670, EC 4.1.1.17). Catalysed by ornithine decarboxylase: QFX10_06140.

[Reaction sequence 22]
Step 1: Acetyl-CoA <=> Acetyl phosphate. Acetyl-CoA + Orthophosphate <=> CoA + Acetyl phosphate (R00230, EC 2.3.1.8). Catalysed by phosphate acetyltransferase: pta (QFX10_01005).
Step 2: Acetyl phosphate <=> Acetate. ATP + Acetate <=> ADP + Acetyl phosphate (R00315, EC 2.7.2.1). Catalysed by acetate kinase: QFX10_04580, QFX10_05160, QFX10_05775.

[Reaction sequence 23]
Step 1: beta-D-Glucose 6-phosphate <=> D-Glucono-1,5-lactone 6-phosphate. Reaction R02736 (zwf), as in step 1 of reaction sequence 11. Alternatively: Reaction R10907 (zwf), as in step 1 of reaction sequence 11.
Step 2: D-Glucono-1,5-lactone 6-phosphate <=> 6-Phospho-D-gluconate. Reaction R02035 (QFX10_07545), as in step 2 of reaction sequence 11.

Name of this pathway: Metabolic pathways - Ligilactobacillus faecis
KEGG pathway lfd01100
Class: Pathway map
